One subsystem of AGORA2 Campylobacter jejuni subsp jejuni CF93 6, a genome-scale metabolic model of Campylobacter jejuni subsp jejuni CF93 6, version 2.01: 7 reactions and 7 genes.

1. Acetylornithine deacetylase, reversible, EC 3.5.1.14, 3.5.1.16
   N(2)-acetyl-L-ornithine + H2O ⇌ Acetate + Ornithine  (cytosol)
   Genes: WP_002852981.1
   MetaNetX MNXR30607

2. Glycine Amidinotransferase, Cytosolic, EC 2.1.4.1
   L-arginine + Glycine ⇌ guanidinoacetic acid + Ornithine  (cytosol)
   Genes: WP_002851728.1 or CJJCF936_RS04550
   MetaNetX MNXR100312

3. ornithine carbamoyltransferase, EC 2.1.3.3
   Carbamoyl phosphate + Ornithine ⇌ L-citrulline + H+ + phosphate  (cytosol)
   MetaNetX MNXR51003

4. Ornithine Decarboxylase, EC 4.1.1.17
   H+ + Ornithine → CO2 + Putrescine  (cytosol)
   Genes: CJJCF936_RS08435 or WP_002858733.1
   Rhea 22967; KEGG R00670; MetaNetX MNXR102209

5. Spermidine Synthase, EC 2.5.1.16
   S-Adenosylmethioninamine + Putrescine → 5-Methylthioadenosine + H+ + Spermidine  (cytosol)
   KEGG R01920; MetaNetX MNXR95860

6. N-acetyl-g-glutamyl-phosphate reductase, EC 1.2.1.38
   2-acetamido-5-oxopentanoate + NADP+ + phosphate ⇌ N-acetyl-L-gamma-glutamyl phosphate(3-) + H+ + NADPH  (cytosol)
   Genes: CJJCF936_RS04820 or WP_002851634.1
   MetaNetX MNXR571

7. L-Glutamate 5-Semialdehyde Dehydratase (Spontaneous)
   L-Glutamate 5-semialdehyde → 1-Pyrroline-5-carboxylate + H2O + H+  (cytosol)
   Rhea 28237; KEGG R03314; MetaNetX MNXR99897

Genes: WP_002852981.1, CJJCF936_RS04820, WP_002851634.1, WP_002851728.1, CJJCF936_RS04550, CJJCF936_RS08435, WP_002858733.1

Subsystem: Urea cycle